Cardiolipin Biosynthesis CL(11:0/i-13:0/14:0/22:0) (PW188836)

Organism: Homo sapiens
Category: Metabolic

Description
Cardiolipin (CL) is an important component of the inner mitochondrial membrane where it constitutes about 20% of the total lipid composition. It is essential for the optimal function of numerous enzymes that are involved in mitochondrial energy metabolism (Wikipedia). Cardiolipin biosynthesis occurs mainly in the mitochondria, but there also exists an alternative synthesis route for CDP-diacylglycerol that takes place in the endoplasmic reticulum. This second route may supplement this pathway. All membrane-localized enzymes are coloured dark green in the image. First, dihydroxyacetone phosphate (or glycerone phosphate) from glycolysis is used by the cytosolic enzyme glycerol-3-phosphate dehydrogenase [NAD(+)] to synthesize sn-glycerol 3-phosphate. Second, the mitochondrial outer membrane enzyme glycerol-3-phosphate acyltransferase esterifies an acyl-group to the sn-1 position of sn-glycerol 3-phosphate to form 1-acyl-sn-glycerol 3-phosphate (lysophosphatidic acid or LPA). Third, the enzyme 1-acyl-sn-glycerol-3-phosphate acyltransferase converts LPA into phosphatidic acid (PA or 1,2-diacyl-sn-glycerol 3-phosphate) by esterifying an acyl-group to the sn-2 position of the glycerol backbone. PA is then transferred to the inner mitochondrial membrane to continue cardiolipin synthesis. Fourth, magnesium-dependent phosphatidate cytidylyltransferase catalyzes the conversion of PA into CDP-diacylglycerol. Fifth, CDP-diacylglycerol--glycerol-3-phosphate 3-phosphatidyltransferase synthesizes phosphatidylglycerophosphate (PGP). Sixth, phosphatidylglycerophosphatase and protein-tyrosine phosphatase dephosphorylates PGP to form phosphatidylglycerol (PG). Last, cardiolipin synthase catalyzes the synthesis of cardiolipin by transferring a phosphatidyl group from a second CDP-diacylglycerol to PG. It requires a divalent metal cation cofactor.

Reactions among these elements
1. Dihydroxyacetone phosphate + NADH => Glycerol 3-phosphate + NAD; catalyst: Glycerol-3-phosphate dehydrogenase [NAD(+)], cytoplasmic (GPD1)

Proteins
Glycerol-3-phosphate dehydrogenase [NAD(+)], cytoplasmic (GPD1, P21695); 1-Acyl-sn-glycerol-3-phosphate acyltransferase epsilon (AGPAT5, Q9NUQ2); Phosphatidate cytidylyltransferase 2 (CDS2, O95674); CDP-diacylglycerol--glycerol-3-phosphate 3-phosphatidyltransferase, mitochondrial (PGS1, Q32NB8); Phosphatidylglycerophosphatase and protein-tyrosine phosphatase 1 (PTPMT1, Q8WUK0); Cardiolipin synthase (CRLS1, Q9UJA2); Glycerol-3-phosphate acyltransferase

Genes in the diagram
GPAM

Metabolites
CDP-DG(14:0/22:0); Coenzyme A; Cytidine monophosphate; Cytidine triphosphate; Dihydroxyacetone phosphate; Glycerol 3-phosphate; Hydrogen Ion; Isotridecanoyl-CoA; NAD; NADH; PG(16:0/16:0); Phosphate; Pyrophosphate; Undecanoyl-CoA; Water

References
PMID 16678169, PMID 21173190, PMID 22409430, PMID 16460752